One subsystem of AGORA2 Helicobacter pylori UM034, a genome-scale metabolic model of Helicobacter pylori UM034, version 2.01: 3 reactions and 3 genes.
Reactions are grouped by the subsystem they have in other AGORA2 strains.

reaction | equation | compartment | EC | gene rule | PMID
CMP-N-acetylneuraminate:alpha-N-acetylneuraminyl-2,3-beta-D-galactoside alpha-2,8-N-acetylneuraminyltransferase | CMP-N-acetyl-beta-neuraminate(2-) + alpha-N-acetylneuraminosyl-(2->3)-beta-D-galactosyl-(1->4)-beta-D-glucosylceramide(1-) <=> CMP + GD3 + proton | cytoplasm | - | H267_RS0106260 | -
CMP-N-acetylneuraminate:alpha-N-acetylneuraminyl-2,3-beta-D-galactoside alpha-2,8-N-acetylneuraminyltransferase | alpha-N-Acetylneuraminyl-2,3-beta-D-galactosyl-R + CMP-N-acetyl-beta-neuraminate(2-) <=> alpha-N-Acetylneuraminyl-2,8-alpha-N-acetylneuraminyl-2,3-beta-D- galactosyl-R + CMP + proton | cytoplasm | - | H267_RS0106260 | -
UDP-alpha-D-galactose:D-galactosyl-(1->4)-beta-D-glucosyl-R 3-beta-galactosyltransferase | D-Galactosyl-1,4-beta-D-glucosyl-R + UDP-D-galactose(2-) <=> D-Galactosyl-1,3-beta-D-galactosyl-1,4-beta-D-glucosyl-R + proton + UDP | cytoplasm | - | H267_RS0100880 or WP_024116459.1 | -

Subsystem: N-glycan degradation